One subsystem of Lactobacillus mucosae CRL573 (Tjmoutinho/Lactobacillus), a genome-scale metabolic model of Limosilactobacillus mucosae: 7 reactions and 6 genes.
The model file names no subsystems; reactions are grouped by the subsystem or pathway that their identifiers have in BiGG, VMH, KEGG or MetaCyc, so a group may be only a fragment of its pathway.

- ATP + L-Lysine + UDP-N-acetylmuramoyl-L-alanyl-D-glutamate ⇌ ADP + Phosphate + H+ + UDP-N-acetylmuramoyl-L-alanyl-D-glutamyl-L-lysine in the cytosol. UDP-N-acetylmuramoyl-L-alanyl-D-glutamate:L-lysine gamma-ligase (ADP-forming) (EC 6.3.2.7), encoded by 97478_._10_._peg_._1641.
- H2O + Bactoprenyl diphosphate → Phosphate + 2 H+ + Undecaprenylphosphate in the cytosol. Undecaprenyl-diphosphate phosphohydrolase (EC 3.6.1.27), encoded by 97478_._10_._peg_._1866.
- Undecaprenylphosphate + UDPMurAc(oyl-L-Ala-D-gamma-Glu-L-Lys-D-Ala-D-Ala) ⇌ UMP + MurAc(oyl-L-Ala-D-gamma-Glu-L-Lys-D-Ala-D-Ala)-diphospho- undecaprenol in the cytosol. UDPMurAc(oyl-L-Ala-D-gamma-Glu-L-Lys-D-Ala-D-Ala):undecaprenyl-phosphate phospho-N-acetylmuramoyl-pentapeptide-transferase (EC 2.7.8.13), encoded by 97478_._10_._peg_._890.
- Undecaprenylphosphate + UDP-N-acetylmuramoyl-L-alanyl-D-glutamyl-6-carboxy-L-lysyl-D-alanyl- D-alanine ⇌ UMP + Undecaprenyl-diphospho-N-acetylmuramoyl-L-alanyl-D-glutamyl-meso-2-6-diaminopimeloyl-D-alanyl-D-alanine in the cytosol. UDP-N-acetylmuramoyl-L-alanyl-gamma-D-glutamyl-meso-2,6-diaminopimeloyl-D-alanyl-D-alanine:undecaprenyl-phosphate phospho-N-acetylmuramoyl-pentapeptide-transferase (EC 2.7.8.13), encoded by 97478_._10_._peg_._890.
- UDP-N-acetylglucosamine + Undecaprenyl-diphospho-N-acetylmuramoyl-L-alanyl-D-glutamyl-meso-2-6-diaminopimeloyl-D-alanyl-D-alanine ⇌ UDP + Undecaprenyl-diphospho-N-acetylmuramoyl--N-acetylglucosamine-L-ala-D-glu-meso-2-6-diaminopimeloyl-D-ala-D-ala in the cytosol. UDP-N-acetyl-D-glucosamine:undecaprenyl-diphospho-N-acetylmuramoyl-L-alanyl-gamma-D-glutamyl-meso-2,6-diaminopimeloyl-D-alanyl-D-alanine 4-beta-N-acetylglucosaminlytransferase (EC 2.4.1.227), encoded by 97478_._10_._peg_._892 or 97478_._10_._peg_._893.
- UDP-N-acetylglucosamine + MurAc(oyl-L-Ala-D-gamma-Glu-L-Lys-D-Ala-D-Ala)-diphospho- undecaprenol ⇌ UDP + Undecaprenyl-diphospho-N-acetylmuramoyl-(N-acetylglucosamine)-L-alanyl-gamma-D-glutamyl-L-lysyl-D-alanyl-D-alanine in the cytosol. UDP-N-acetyl-D-glucosamine:N-acetyl-alpha-D-muramyl(oyl-L-Ala-gamma-D-Glu-L-Lys-D-Ala-D-Ala)-diphosphoundecaprenol 4-beta-N-acetylglucosaminlytransferase (EC 2.4.1.227), encoded by 97478_._10_._peg_._892 or 97478_._10_._peg_._893.
- ATP + NH3 + Undecaprenyl-diphospho-N-acetylmuramoyl-(N-acetylglucosamine)-L-alanyl-gamma-D-glutamyl-L-lysyl-D-alanyl-D-alanine → ADP + Phosphate + H+ + Undecaprenyl-diphospho-N-acetylmuramoyl-(N-acetylglucosamine)-L-alanyl-D-isoglutaminyl-L-lysyl-D-alanyl-D-alanine in the cytosol. Undecaprenyl-diphospho-N-acetylmuramoyl-(N-acetylglucosamine)-L-alanyl-gamma-D-glutamyl-L-lysyl-D-alanyl-D-alanine:ammonia ligase (ADP-forming) (EC 6.3.5.-), encoded by 97478_._10_._peg_._1633.

Subsystem: Peptidoglycan biosynthesis